EMBL GEMs Clostridium termitidis CT1112: Transport
Organism: Clostridium termitidis CT1112
74 reactions and 106 genes.
The model file names no subsystems; reactions are grouped by the subsystem or pathway that their identifiers have in BiGG, VMH, KEGG or MetaCyc, so a group may be only a fragment of its pathway.

- H+ [extracellular space] + 2 Hydroxymethyl phenol [extracellular space] ⇌ H+ [cytosol] + 2 Hydroxymethyl phenol [cytosol]. 2  hydroxymethyl phenol transport inout via proton symport, no gene assigned.
- H+ [extracellular space] + 2-Phosphoglycolate [extracellular space] ⇌ 2-Phosphoglycolate [cytosol] + H+ [cytosol]. 2 Phosphoglycolate transport inout via proton symport, no gene assigned.
- 3'-AMP [extracellular space] + H+ [extracellular space] ⇌ H+ [cytosol] + 3'-AMP [cytosol]. 3  AMP transport inout via proton symport, no gene assigned.
- 4-Aminobenzoate [extracellular space] ⇌ 4-Aminobenzoate [cytosol]. 4 aminobenzoate extracellular to cytosol, no gene assigned.
- ATP [cytosol] + H2O [cytosol] + L-Arabinose [extracellular space] → ADP [cytosol] + L-Arabinose [cytosol] + H+ [cytosol] + Phosphate [cytosol]. L-arabinose transport via ABC system (EC 3.6.3.17), encoded by WP_004629888.1 or (WP_004628962.1 and WP_004628967.1 and WP_083909059.1).
- Phosphoenolpyruvate [cytosol] + Arbutin [extracellular space] → Arbutin 6-phosphate [cytosol] + Pyruvate [cytosol]. Arbutin transport via PEPPyr PTS, no gene assigned.
- Beta-Alanine [extracellular space] + H+ [extracellular space] → Beta-Alanine [cytosol] + H+ [cytosol]. Beta Alanine transport in via proton symport, encoded by WP_004630579.1.
- ATP [cytosol] + Calcium [cytosol] + H2O [cytosol] → ADP [cytosol] + H+ [cytosol] + Phosphate [cytosol] + Calcium [extracellular space]. Calcium efflux  via ABC system (EC 3.6.3, 3.6.3.8), encoded by WP_004625507.1.
- ATP [cytosol] + Cadmium [cytosol] + H2O [cytosol] → ADP [cytosol] + H+ [cytosol] + Phosphate [cytosol] + Cadmium [extracellular space]. Cadmium transport out via ABC system (EC 3.6.3.46), encoded by WP_004623649.1 or WP_004623867.1.
- ATP [cytosol] + H2O [cytosol] + Choline [extracellular space] → ADP [cytosol] + Choline [cytosol] + H+ [cytosol] + Phosphate [cytosol]. Choline transport via ABC system, encoded by (WP_004630622.1 and WP_004630859.1) or (WP_004630573.1 and WP_004630584.1 and WP_004630622.1 and WP_004630656.1).
- ATP [cytosol] + H2O [cytosol] + Choline sulfate [extracellular space] → ADP [cytosol] + H+ [cytosol] + Phosphate [cytosol] + Choline sulfate [cytosol]. Choline sulfate transport in via ABC system, encoded by WP_004630573.1 and WP_004630584.1 and WP_004630622.1 and WP_004630656.1.
- Citrate [extracellular space] + H+ [extracellular space] + Nickel [extracellular space] → Citrate [cytosol] + H+ [cytosol] + Nickel [cytosol]. Citrate transport in via Ni complex, no gene assigned.
- H+ [extracellular space] + Chromate [cytosol] → H+ [cytosol] + Chromate [extracellular space]. Chromate transport out via proton antiport, encoded by WP_083909102.1.
- ATP [cytosol] + Cu2+ [cytosol] + H2O [cytosol] → ADP [cytosol] + H+ [cytosol] + Phosphate [cytosol] + Cu2+ [extracellular space]. Copper export via ATPase (EC 3.6.3.4), encoded by WP_004624149.1.
- Dodecanoate (n-C12:0) [periplasm] + H+ [periplasm] → Dodecanoate (n-C12:0) [cytosol] + H+ [cytosol]. Dodecanoate transport via proton symport, no gene assigned.
- H+ [extracellular space] + Dextrin [extracellular space] → H+ [cytosol] + Dextrin [cytosol]. Dextrin transport in via proton symport, no gene assigned.
- ATP [cytosol] + H2O [cytosol] + Cys-Gly [extracellular space] → ADP [cytosol] + Cys-Gly [cytosol] + H+ [cytosol] + Phosphate [cytosol]. Dipeptide transport via ABC system  cgly, encoded by WP_004624327.1 and WP_004624385.1 and WP_004625276.1 and WP_004625356.1.
- ATP [cytosol] + H2O [cytosol] + Fe2+ [extracellular space] → ADP [cytosol] + Fe2+ [cytosol] + H+ [cytosol] + Phosphate [cytosol]. Iron (II) transport via ABC system, encoded by WP_004629339.1 or WP_004629795.1 or WP_004630489.1 or (WP_004623854.1 and WP_004628854.1) or (WP_004629302.1 and WP_004629339.1).
- ATP [cytosol] + H2O [cytosol] + Fe3+ [extracellular space] → ADP [cytosol] + Fe3+ [cytosol] + H+ [cytosol] + Phosphate [cytosol]. Iron (III) transport via ABC system (EC 3.6.3.30), encoded by WP_004623854.1 and WP_004628854.1.
- Formate [extracellular space] + H+ [extracellular space] → Formate [cytosol] + H+ [cytosol]. Formate transport in via proton symport, encoded by WP_004627398.1.
- ATP [cytosol] + H2O [cytosol] + D-Galactose [extracellular space] → ADP [cytosol] + D-Galactose [cytosol] + H+ [cytosol] + Phosphate [cytosol]. D-galactose transport via ABC system (EC 3.6.3.17), encoded by WP_004628117.1 and WP_004628930.1 and WP_004630085.1.
- Phosphoenolpyruvate [cytosol] + Galactitol [extracellular space] → Galactitol 1-phosphate [cytosol] + Pyruvate [cytosol]. Galactitol transport via PEP:Pyr PTS, no gene assigned.
- ATP [cytosol] + H2O [cytosol] + D-Glucose [extracellular space] → ADP [cytosol] + D-Glucose [cytosol] + H+ [cytosol] + Phosphate [cytosol]. D-glucose transport via ABC system (EC 3.6.3.17), encoded by WP_004628117.1 and WP_004628930.1 and WP_004630085.1.
- D-Gluconate [extracellular space] + H+ [extracellular space] ⇌ D-Gluconate [cytosol] + H+ [cytosol]. D-gluconate transport via proton symport, reversible, no gene assigned.
- ATP [cytosol] + H2O [cytosol] + L-Glutamine [extracellular space] → ADP [cytosol] + L-Glutamine [cytosol] + H+ [cytosol] + Phosphate [cytosol]. L-glutamine transport via ABC system (EC 3.6.3.21), encoded by (WP_004623165.1 and WP_004627394.1 and WP_004627563.1) or (WP_004624829.1 and WP_004624881.1 and WP_004624970.1 and WP_004625067.1).
- ATP [cytosol] + H2O [cytosol] + L-Glutamate [extracellular space] → ADP [cytosol] + L-Glutamate [cytosol] + H+ [cytosol] + Phosphate [cytosol]. L-glutamate transport via ABC system (EC 3.6.3.21), encoded by WP_004622743.1 and WP_004622837.1.
- ATP [cytosol] + H2O [cytosol] + Beta-1,3/1,4-glucan (Barley, n=6, Glc beta1->3,4 Glc) [extracellular space] → ADP [cytosol] + H+ [cytosol] + Phosphate [cytosol] + Beta-1,3/1,4-glucan (Barley, n=6, Glc beta1->3,4 Glc) [cytosol]. Glucan transport via ATP transporter, no gene assigned.
- ATP [cytosol] + H2O [cytosol] + Beta-1,3/1,4-glucan (Barley, n=4, Glc beta1->3,4 Glc) [extracellular space] → ADP [cytosol] + H+ [cytosol] + Phosphate [cytosol] + Beta-1,3/1,4-glucan (Barley, n=4, Glc beta1->3,4 Glc) [cytosol]. Glucan transport via ATP transporter, no gene assigned.
- ATP [cytosol] + H2O [cytosol] + Glycine betaine [extracellular space] → ADP [cytosol] + Glycine betaine [cytosol] + H+ [cytosol] + Phosphate [cytosol]. Glycine betaine transport via ABC system, encoded by (WP_004630622.1 and WP_004630859.1) or (WP_004630573.1 and WP_004630584.1 and WP_004630622.1 and WP_004630656.1).
- Glycine betaine [extracellular space] + H+ [extracellular space] ⇌ Glycine betaine [cytosol] + H+ [cytosol]. Glycine betaine transport via proton symport, reversible, encoded by WP_040760556.1.
- ATP [cytosol] + H2O [cytosol] + Glycerol 3-phosphate [extracellular space] → ADP [cytosol] + Glycerol 3-phosphate [cytosol] + H+ [cytosol] + Phosphate [cytosol]. Sn-Glycerol 3-phosphate transport via ABC system (EC 3.6.3.20), encoded by (WP_004624554.1 and WP_004624621.1 and WP_004625175.1) or (WP_004623905.1 and WP_004627580.1 and WP_004631087.1 and WP_004631213.1).
- H+ [extracellular space] + L-Histidine [extracellular space] ⇌ H+ [cytosol] + L-Histidine [cytosol]. L histidine reversible transport via proton symport, encoded by WP_004630579.1.
- H+ [extracellular space] + Hydroquinone [extracellular space] ⇌ H+ [cytosol] + Hydroquinone [cytosol]. Hydroquinone transport inout via proton symport, no gene assigned.
- H+ [extracellular space] + L-Isoleucine [extracellular space] ⇌ H+ [cytosol] + L-Isoleucine [cytosol]. L isoleucine reversible transport via proton symport, encoded by WP_004623545.1 and WP_004623559.1.
- ATP [cytosol] + H2O [cytosol] + Potassium [extracellular space] → ADP [cytosol] + H+ [cytosol] + Potassium [cytosol] + Phosphate [cytosol]. Potassium ABC transporter (EC 3.6.3.12), encoded by WP_004628337.1 and WP_004628466.1 and WP_004628480.1.
- ATP [cytosol] + H2O [cytosol] + Lactose [extracellular space] → ADP [cytosol] + H+ [cytosol] + Lactose [cytosol] + Phosphate [cytosol]. Lactose transport via ABC system (import), encoded by (WP_004623690.1 and WP_004623939.1 and WP_004624554.1) or (WP_004627840.1 and WP_004627846.1 and WP_004627867.1).
- ATP [cytosol] + H2O [cytosol] + L-Cysteate [extracellular space] → ADP [cytosol] + H+ [cytosol] + Phosphate [cytosol] + L-Cysteate [cytosol]. Cysteate transport via ABC system, encoded by WP_004625839.1 and WP_040761050.1 and WP_040761058.1.
- H+ [extracellular space] + L-Leucine [extracellular space] ⇌ H+ [cytosol] + L-Leucine [cytosol]. L leucine reversible transport via proton symport, encoded by WP_004623545.1 and WP_004623559.1.
- ATP [cytosol] + H2O [cytosol] + Laminaribiose [extracellular space] → ADP [cytosol] + H+ [cytosol] + Phosphate [cytosol] + Laminaribiose [cytosol]. Laminoribiose transport via ABC-transporter, encoded by WP_004628117.1 and WP_004628930.1 and WP_004630085.1.
- ATP [cytosol] + H2O [cytosol] + Maltose [extracellular space] → ADP [cytosol] + H+ [cytosol] + Maltose [cytosol] + Phosphate [cytosol]. Maltose transport via ABC system (EC 3.6.3.19), encoded by (WP_004623145.1 and WP_004623416.1 and WP_004629629.1) or (WP_004625648.1 and WP_004629716.1 and WP_004629903.1) or (WP_004628117.1 and WP_004628930.1 and WP_004630085.1) or (WP_004623905.1 and WP_004627580.1 and WP_004631087.1 and WP_004631213.1).
- ATP [cytosol] + H2O [cytosol] + Maltoheptaose [extracellular space] → ADP [cytosol] + H+ [cytosol] + Maltoheptaose [cytosol] + Phosphate [cytosol]. MALTHPabc, no gene assigned.
- ATP [cytosol] + H2O [cytosol] + Maltotriose [extracellular space] → ADP [cytosol] + H+ [cytosol] + Maltotriose [cytosol] + Phosphate [cytosol]. Maltotriose transport via ABC system (EC 3.6.3), encoded by WP_004628117.1 and WP_004628930.1 and WP_004630085.1.
- ATP [cytosol] + H2O [cytosol] + Mannotetraose [extracellular space] → ADP [cytosol] + H+ [cytosol] + Phosphate [cytosol] + Mannotetraose [cytosol]. Mannotetraose transport via ABC transporter, no gene assigned.
- ATP [cytosol] + H2O [cytosol] + Melibiose [extracellular space] → ADP [cytosol] + H+ [cytosol] + Melibiose [cytosol] + Phosphate [cytosol]. Melibiose transport via ABC system (import), encoded by WP_004628117.1 and WP_004628930.1 and WP_004630085.1.
- ATP [cytosol] + H2O [cytosol] + L-Methionine [extracellular space] → ADP [cytosol] + H+ [cytosol] + L-Methionine [cytosol] + Phosphate [cytosol]. L-methionine transport via ABC system, encoded by WP_004627367.1 and WP_004627378.1 and WP_004627479.1.
- ATP [cytosol] + H2O [cytosol] + L methionine R oxide [extracellular space] → ADP [cytosol] + H+ [cytosol] + Phosphate [cytosol] + L methionine R oxide [cytosol]. L methionine R oxide transport via ABC system, encoded by WP_004627367.1 and WP_004627378.1 and WP_004627479.1.
- ATP [cytosol] + H2O [cytosol] + Magnesium [extracellular space] → ADP [cytosol] + H+ [cytosol] + Magnesium [cytosol] + Phosphate [cytosol]. Magnesium transport via ABC system (EC 3.6.3.2), encoded by WP_004625420.1.
- Magnesium [extracellular space] → Magnesium [cytosol]. Magnesium transport in/out via permease (no H+), encoded by WP_004627951.1.
- H+ [extracellular space] + Mn2+ [extracellular space] → H+ [cytosol] + Mn2+ [cytosol]. Manganese transport in via proton symport, encoded by WP_004624989.1 or WP_004628039.1.
- ATP [cytosol] + H2O [cytosol] + Molybdate [extracellular space] → ADP [cytosol] + H+ [cytosol] + Molybdate [cytosol] + Phosphate [cytosol]. Molybdate transport via ABC system (EC 3.6.3.29), encoded by (WP_004626444.1 and WP_004626534.1 and WP_004626551.1) or (WP_004626444.1 and WP_004626534.1 and WP_004626551.1 and WP_004626802.1).
- ATP [cytosol] + H2O [cytosol] + Methanesulfonate [extracellular space] → ADP [cytosol] + H+ [cytosol] + Methanesulfonate [cytosol] + Phosphate [cytosol]. Methanesulfonate transport via ABC system, encoded by WP_004625839.1 and WP_040761050.1 and WP_040761058.1.
- H+ [periplasm] + Undecaprenyl diphosphate galactose-rhamnose-mannose-abequose-acetyl [cytosol] → H+ [cytosol] + Undecaprenyl diphosphate galactose-rhamnose-mannose-abequose-acetyl [periplasm]. O-antigen unit (O5) translocase, no gene assigned.
- Undecaprenyl diphosphate galactose-rhamnose-mannose-abequose-acetyl [periplasm] → Undecaprenyl diphosphate galactose-rhamnose-mannose-abequose-acetyl [extracellular space]. O-antigen unit (O5) translocase, no gene assigned.
- H+ [periplasm] + Octadecanoate (n-C18:0) [periplasm] → H+ [cytosol] + Octadecanoate (n-C18:0) [cytosol]. Octadecanoate transport via proton symport, no gene assigned.
- H+ [periplasm] + Octadecenoate (n-C18:1) [periplasm] → H+ [cytosol] + Octadecenoate (n-C18:1) [cytosol]. Octadecenoate transport via proton symport, no gene assigned.
- Phthiocerol dimycocerosate A (Mtb) [cytosol] → Phthiocerol dimycocerosate A (Mtb) [extracellular space]. Pdima translocase, no gene assigned.
- H+ [extracellular space] + L-Phenylalanine [extracellular space] ⇌ H+ [cytosol] + L-Phenylalanine [cytosol]. L phenylalanine reversible transport via proton symport, encoded by WP_004630579.1.
- ATP [cytosol] + H2O [cytosol] + Phosphate [extracellular space] → ADP [cytosol] + H+ [cytosol] + 2 Phosphate [cytosol]. Phosphate transport via ABC system (EC 3.6.3.27), encoded by WP_004622906.1.
- ATP [cytosol] + H2O [cytosol] + L-Proline [extracellular space] → ADP [cytosol] + H+ [cytosol] + Phosphate [cytosol] + L-Proline [cytosol]. L-proline transport via ABC system, encoded by WP_004630622.1 and WP_004630859.1.
- Sulfur [extracellular space] ⇌ Sulfur [cytosol]. Sulfur diffusion, spontaneous (no gene).
- ATP [cytosol] + H2O [cytosol] + Taurine [extracellular space] → ADP [cytosol] + H+ [cytosol] + Phosphate [cytosol] + Taurine [cytosol]. Taurine transport via ABC system (EC 3.6.3.36), encoded by WP_004625839.1 and WP_040761050.1 and WP_040761058.1.
- H+ [extracellular space] + L-Tryptophan [extracellular space] ⇌ H+ [cytosol] + L-Tryptophan [cytosol]. L tryptophan reversible transport via proton symport, encoded by WP_004624078.1 or WP_004630579.1.
- H+ [extracellular space] + L-Tyrosine [extracellular space] ⇌ H+ [cytosol] + L-Tyrosine [cytosol]. L tyrosine reversible transport via proton symport, encoded by WP_004630579.1.
- H+ [extracellular space] + Uracil [extracellular space] → H+ [cytosol] + Uracil [cytosol]. Uracil transport in via proton symport, encoded by WP_004623267.1.
- H+ [extracellular space] + L-Valine [extracellular space] ⇌ H+ [cytosol] + L-Valine [cytosol]. L valine reversible transport via proton symport, encoded by WP_004623545.1 and WP_004623559.1.
- ATP [cytosol] + H2O [cytosol] + Xylotriose [extracellular space] → ADP [cytosol] + H+ [cytosol] + Phosphate [cytosol] + Xylotriose [cytosol]. Xylotriose ABC transport, no gene assigned.
- ATP [cytosol] + H2O [cytosol] + D-Xylose [extracellular space] → ADP [cytosol] + H+ [cytosol] + Phosphate [cytosol] + D-Xylose [cytosol]. D-xylose transport via ABC system, encoded by (WP_004624378.1 and WP_004624395.1 and WP_004624442.1) or (WP_004624476.1 and WP_004624934.1 and WP_004624979.1).
- ATP [cytosol] + H2O [cytosol] + Xylan (4 backbone units, 1 glcur side chain) [extracellular space] → ADP [cytosol] + H+ [cytosol] + Phosphate [cytosol] + Xylan (4 backbone units, 1 glcur side chain) [cytosol]. Oligo-xylan ABC transport, no gene assigned.
- ATP [cytosol] + H2O [cytosol] + Xylobiose [extracellular space] → ADP [cytosol] + H+ [cytosol] + Phosphate [cytosol] + Xylobiose [cytosol]. Xylobiose ABC transport, no gene assigned.
- ATP [cytosol] + H2O [cytosol] + Zinc [extracellular space] → ADP [cytosol] + H+ [cytosol] + Phosphate [cytosol] + Zinc [cytosol]. Zinc transport via ABC system (EC 3.6.3.5), encoded by WP_004624802.1 and WP_004624948.1 and WP_004625055.1.
- ATP [cytosol] + H2O [cytosol] + Co2+ [extracellular space] → ADP [cytosol] + Co2+ [cytosol] + H+ [cytosol] + Phosphate [cytosol]. Cobalt transport via ABC system, encoded by (WP_004622748.1 and WP_004622768.1) or (WP_004624358.1 and WP_004624374.1 and WP_004624383.1) or (WP_004626587.1 and WP_004626592.1 and WP_004626687.1).
- Co2+ [cytosol] ⇌ Co2+ [extracellular space]. Cobalt (Co+2) transport via diffusion (extracellular to cytoplasm), encoded by WP_004627951.1.
- ATP [cytosol] + H2O [cytosol] + D-Ribose [extracellular space] → ADP [cytosol] + H+ [cytosol] + Phosphate [cytosol] + D-Ribose [cytosol]. D-ribose transport via ABC system (EC 3.6.3.17), encoded by (WP_004624839.1 and WP_004629828.1 and WP_040761098.1) or (WP_004625907.1 and WP_004629095.1 and WP_040761098.1 and WP_040761129.1) or (WP_004626569.1 and WP_004626608.1 and WP_004626615.1 and WP_004626683.1).
- ATP [cytosol] + H2O [cytosol] + D-Ribose [cytosol] → ADP [cytosol] + H+ [cytosol] + Phosphate [cytosol] + D-Ribose [extracellular space]. D ribose transport out via ABC system, encoded by WP_004625907.1 and WP_004629095.1 and WP_040761098.1 and WP_040761129.1.